Exchange and demand reactions in Streptococcus mutans
Subsystem of 1309.182 (emmamglass/ProbioticsAndWomensHealth), a genome-scale metabolic model of Streptococcus mutans. It holds 51 reactions.

Boundary reactions, extracellular, both ways: Adenosine; Mn2+; Riboflavin; Citrulline; Cl-; Phosphate; D-Fructose; Oxaloacetate; PAN; Ca2+; Co2+; Folate; L-Proline; Mg; Nicotinamide; Pyridoxol; Choline; L-Phenylalanine; L-Leucine; Deoxycytidine; L-Asparagine; L-Valine; BIOT; Fe2+; L-Methionine; Citrate; L-Tryptophan; Tetrathionate; K+; Na+; Thiamin; methymenaquinol 7; H+; D-mannose-6-phosphate; H2O; Sulfite; L-Alanine; L-Arginine; L-Aspartate; L-Cysteine; L-Glutamine; L-Glutamate; Glycine; L-Histidine; L-Isoleucine; L-Lysine; L-Serine; L-Threonine; L-Tyrosine; D-Glucose.
Boundary reactions, cytosol, leaves the system: Biomass.